Path2Models BMID000000142737: Glutathione metabolism
Organism: Corynebacterium pseudotuberculosis 1/06-A
7 reactions and 6 genes.
The model assigns no subsystems; reactions are grouped by the KEGG pathway of their KEGG reaction, so a group may be only a fragment of its pathway. Arrows are two-way because the pipeline did not curate directions.

reaction | equation | compartment | EC | gene rule | PMID
6-phospho-D-gluconate:NADP+ 2-oxidoreductase (decarboxylating) | CO(2) + D-ribulose 5-phosphate(2-) + NADPH <-> 6-phosphonatooxy-D-gluconate + NADP(+) | intracellular | 1.1.1.-, 1.1.1.44 | Cp106_0987 | -
D-glucose-6-phosphate:NADP+ 1-oxidoreductase | H(+) + 6-O-phosphono-D-glucono-1,5-lactone + NADPH <-> NADP(+) + beta-D-glucose 6-phosphate(2-) | intracellular | 1.1.1.49 | Cp106_1082 | -
Isocitrate:NADP+ oxidoreductase (decarboxylating) | CO(2) + 2-oxoglutarate + NADPH <-> NADP(+) + isocitrate(3-) | intracellular | 1.1.1.42 | Cp106_0447 | -
glutathione:NADP+ oxidoreductase | H(+) + glutathione disulfide(2-) + NADPH <-> NADP(+) + 2 glutathione | intracellular | 1.6.4.2, 1.8.1.7 | Cp106_1274 | -
glutathione:hydrogen-peroxide oxidoreductase | hydrogen peroxide + 2 glutathione <-> glutathione disulfide(2-) + 2 H2O | intracellular | 1.11.1.9 | Cp106_1688 | -
L-cysteinylglycine dipeptidase | H2O + L-cysteinylglycine <-> glycine + L-cysteine zwitterion | intracellular | 3.4.11.1, 3.4.11.2, 3.4.11.23, 3.4.13.-, 3.4.13.18, 3.4.13.3 | Cp106_1417 | -
R04951 | H2O + R-S-Cysteinylglycine <-> S-alkyl-L-cysteine + glycine | intracellular | 3.4.11.1, 3.4.11.2, 3.4.11.23, 3.4.13.- | Cp106_1417 | -

Genes: Cp106_0987, Cp106_1082, Cp106_1688, Cp106_0447, Cp106_1274, Cp106_1417